pyruvate fermentation to acetoin III in an organism or community that the file does not name
Subsystem of BA (cumbof/muODE), a genome-scale metabolic model of an organism or community that the file does not name. It holds 3 reactions and 1 gene.

1. pyruvate:thiamin diphosphate acetaldehydetransferase (decarboxylating) (rxn00011_c0), EC 2.2.1.6
   H+ + Pyruvate + TPP → CO2 + 2-Hydroxyethyl-ThPP  (cytosol)
   Genes: AP009256_1_230

2. 4-Methyl-2-oxopentanoate decarboxylase (rxn13209_c0), EC 4.1.1.72
   H+ + 4MOP → CO2 + 3-Methylbutanal  (cytosol)

3. pyruvate decarboxylase (acetoin-forming) (rxn13394_c0)
   H+ + Pyruvate + Acetaldehyde → CO2 + ACTN  (cytosol)
   Genes: AP009256_1_230